The Consensus Genome-Scale Metabolic Model of Yeast (hongzhonglu/digital_cell_course): Butanoate metabolism
Organism: Saccharomyces cerevisiae S288C
6 reactions and 5 genes.

1. (R,R)-butanediol dehydrogenase, EC 1.1.1.4
   (R,R)-2,3-butanediol + NAD <-> (R)-acetoin + H+ + NADH  (cytoplasm)
   Genes: BDH1 [YAL060W]

2. acetaldehyde condensation, EC 4.1.1.-, 4.1.1.1, 4.1.1.43, 4.1.1.74
   2 acetaldehyde -> (R)-acetoin  (cytoplasm)
   Genes: PDC6 [YGR087C] or PDC1 [YLR044C] or PDC5 [YLR134W]
   Evidence: PMID 12902239

3. (R)-Acetoin:NAD+ oxidoreductase, EC 1.1.1.303
   H+ + NADH + diacetyl -> (R)-acetoin + NAD  (cytoplasm)
   Genes: BDH2 [YAL061W]
   Note: added after new annotation (PR #142) | rxnDirection curated (PR #227)

4. Probable diacetyl reductase [(R)-acetoin forming] 2 (EC 1.1.1.303)
   NAD [nucleus] + (R)-acetoin [nucleus] <-> H+ [cytoplasm] + diacetyl [nucleus] + NADH [nucleus]
   Genes: BDH2 [YAL061W]
   Note: added after new annotation (PR #142)

5. Acetoacetate:CoA ligase (AMP-forming), EC 6.2.1.16
   ATP + CoA + acetoacetate -> acetoacetyl-CoA + AMP + diphosphate  (cytoplasm)
   Note: added after the Biolog update (PR #149); rhea:16117;acetoacetate_C Source

6. meso-2,3-butanediol dehydrogenase, EC 1.1.1.-
   NAD + meso-2,3-butanediol <-> H+ + NADH + acetoin  (cytoplasm)
   Genes: BDH2 [YAL061W] or BDH1 [YAL060W]
   Note: New rxns from databases curation (PR #304)